Starch and sucrose metabolism - Desulfuromonas sp. AOP6
KEGG pathway dep00500
Organism: Desulfuromonas sp. AOP6 (Prokaryotes > Bacteria > Thermodesulfobacteriota > Desulfuromonas)
The steps and any description are KEGG's general ones. This genome's genes are matched to them by orthology.
Class: Metabolism > Carbohydrate metabolism

Trehalose biosynthesis, D-glucose-1P => trehalose (module M00565, partly present):
1. D-Glucose 1-phosphate => ADP-glucose. Reaction R00948. No gene is listed for this step.
2. ADP-glucose => Amylose. ADP-glucose + Amylose <=> ADP + Amylose (R02421, EC 2.4.1.21). Catalysed by starch synthase: glgA2 (AOP6_0429).
3. Amylose => Starch. Reaction R02110. No gene is listed for this step.
4. Starch => Maltodextrin. Reaction R11261. No gene is listed for this step.
5. Maltodextrin <=> 1-alpha-D-[(1->4)-alpha-D-Glucosyl](n-1)-alpha-D-glucopyranoside (R01824, EC 5.4.99.15). Catalysed by (1->4)-alpha-D-glucan 1-alpha-D-glucosylmutase: AOP6_1721.
6. 1-alpha-D-[(1->4)-alpha-D-Glucosyl](n-1)-alpha-D-glucopyranoside => alpha,alpha-Trehalose. 1-alpha-D-[(1->4)-alpha-D-Glucosyl](n-1)-alpha-D-glucopyranoside + H2O <=> alpha,alpha-Trehalose + Maltodextrin (R11256, EC 3.2.1.141). Catalysed by maltooligosyltrehalose trehalohydrolase: AOP6_1720.

Further reactions:
Starch => D-Glucose 1-phosphate. Starch + Orthophosphate <=> Amylose + D-Glucose 1-phosphate (R02111, EC 2.4.1.1). Catalysed by glycogen phosphorylase: AOP6_1572, glgP (AOP6_2818); 4-alpha-glucanotransferase: malQ (AOP6_2142).
D-Glucose 1-phosphate => CDP-glucose. CTP + D-Glucose 1-phosphate <=> Diphosphate + CDP-glucose (R00956, EC 2.7.7.33). Catalysed by glucose-1-phosphate cytidylyltransferase: AOP6_1274.
D-Glucose => D-Glucose 6-phosphate. ATP + D-Glucose <=> ADP + D-Glucose 6-phosphate (R00299, EC 2.7.1.2). Catalysed by glucokinase: AOP6_1242.
D-Glucose + ADP-glucose => alpha,alpha-Trehalose. ADP-glucose + D-Glucose <=> alpha,alpha-Trehalose + ADP (R08946, EC 2.4.1.245). Catalysed by trehalose synthase: AOP6_2918.
D-Glucose + UDP-glucose => alpha,alpha-Trehalose. UDP-glucose + D-Glucose <=> alpha,alpha-Trehalose + UDP (R11306, EC 2.4.1.245). Catalysed by trehalose synthase: AOP6_2918.
D-Glucose 6-phosphate <=> D-Fructose 6-phosphate (R00771, EC 5.3.1.9). Catalysed by glucose-6-phosphate isomerase: pgi (AOP6_1838).
UDP-glucose + D-Glucose 6-phosphate => alpha,alpha'-Trehalose 6-phosphate. UDP-glucose + alpha-D-Glucose 6-phosphate <=> UDP + alpha,alpha'-Trehalose 6-phosphate (R02737, EC 2.4.1.15). Catalysed by trehalose 6-phosphate synthase: AOP6_2917.
Maltose => D-Glucose + Amylose. Amylose + n D-Glucose <=> n Maltose (R05196, EC 2.4.1.25). Catalysed by 4-alpha-glucanotransferase: malQ.
